Organism: Mus musculus
Category: Metabolite Pathway / Metabolic
Propagated by homology from PW015949

## Reactions
1. L-Serine + PC(14:0/22:1(13Z)) => Choline + PS(14:0/22:1(13Z)); enzyme: Phosphatidylserine synthase 1 (Ptdss1); EC 2.7.8.-
2. Transport: PS(14:0/22:1(13Z)) [Endoplasmic Reticulum Membrane] => PS(14:0/22:1(13Z)) [Mitochondrial Inner Membrane]
3. PS(14:0/22:1(13Z)) => PE(14:0/22:1(13Z)) + Carbon dioxide; enzyme: Phosphatidylserine decarboxylase proenzyme, mitochondrial (Pisd)
4. Transport: PE(14:0/22:1(13Z)) [Endoplasmic Reticulum Membrane] => PE(14:0/22:1(13Z)) [Mitochondrial Inner Membrane]
5. Ethanolamine + Adenosine triphosphate => Adenosine diphosphate + Hydrogen Ion + O-Phosphoethanolamine; enzyme: Choline kinase alpha (Chka); EC 2.7.1.82
6. Cytidine triphosphate + O-Phosphoethanolamine => CDP-Ethanolamine + Pyrophosphate; enzyme: Ethanolamine-phosphate cytidylyltransferase (Pcyt2); EC 2.7.7.14
7. CDP-Ethanolamine + DG(14:0/22:1(13Z)/0:0) => Cytidine monophosphate + PE(14:0/22:1(13Z)); enzyme: Choline/ethanolaminephosphotransferase 1 (Cept1)

## Linked pathways
Phosphatidylcholine Biosynthesis via PC(14:0/22:1(13Z))

## Proteins
Phosphatidylserine synthase 1 (Ptdss1, Q99LH2); Ethanolamine-phosphate cytidylyltransferase (Pcyt2, Q922E4); Choline kinase alpha (Chka, O54804); Choline/ethanolaminephosphotransferase 1 (Cept1, Q8BGS7); Phosphatidylserine decarboxylase proenzyme, mitochondrial (Pisd, Q8BSF4)

## Metabolites
Adenosine diphosphate; Adenosine triphosphate; CDP-Ethanolamine; Carbon dioxide; Choline; Cytidine monophosphate; Cytidine triphosphate; DG(14:0/22:1(13Z)/0:0); Ethanolamine; Hydrogen Ion; L-Serine; O-Phosphoethanolamine; PC(14:0/22:1(13Z)); PE(14:0/22:1(13Z)); PS(14:0/22:1(13Z)); Pyrophosphate

## Description
Phosphatidylethanolamines (PE) are a class of phospholipids that incorporate a phosphoric acid headgroup into a diacylglycerol backbone. They are the second most abundant phospholipid in eukaryotic cell membranes, and contrary to phosphatidylcholine, it is concentrated with phosphatidylserine in the cell membrane's inner leaflet. In the visualization, all enzymes that are dark green in colour are membrane-localized. The first pathway synthesizes phosphatidylethanolamine from ethanolamine via the Kennedy pathway. First, the cytosol-localized enzyme choline/ethanolamine kinase catalyzes the conversion of choline into phosphocholine. Second, choline-phosphate cytidylyltransferase, localized to the endoplasmic reticulum membrane, catalyzes the conversion of phosphocholine to CDP-choline. Last, choline/ethanolaminephosphotransferase catalyzes phosphatidylcholine biosynthesis from CDP-choline. It requires either magnesium or manganese ions as cofactors. Phosphatidylethanolamine is also synthesized from phosphatidylserine at the mitochondrial inner membrane by phosphatidylserine decarboxylase. Phosphatidylserine, itself, is synthesized using a base-exchange reaction with phosphatidylcholine. This reaction is catalyzed by phosphatidylserine synthase which is located in the endoplasmic reticulum membrane.

## References
PMID 19468303, PMID 15489334, PMID 15161093, PMID 21183079, PMID 10432300, PMID 16141072, PMID 6862014

Pathway: Phosphatidylethanolamine Biosynthesis PE(14:0/22:1(13Z)) (SMP0071304, PW072320)